mouse brain-specific GEM (BaloniLab/iMiceBrain): ROS detoxification
Organism: Mus musculus
7 reactions and 4 genes.

- 2 H+ + 2 Superoxide -> Oxygen + Hydrogen Peroxide in the cytoplasm. Superoxide dismutase (EC 1.15.1.1), encoded by Sod1.
- 2 H+ + 2 Superoxide -> Oxygen + Hydrogen Peroxide in the mitochondrion. Superoxide dismutase (EC 1.15.1.1), encoded by Sod2.
- 2 Hydrogen Peroxide -> 2 H2O + Oxygen in the mitochondrion. Catalase (EC 1.11.1.21, 1.11.1.6), encoded by Cat.
- 2 H+ + 2 Superoxide -> Oxygen + Hydrogen Peroxide in the peroxisome. Superoxide dismutase, peroxisome (EC 1.15.1.1), encoded by Sod1.
- 2 H+ + 2 Superoxide -> Hydrogen Peroxide + Oxygen in the extracellular. Superoxide dismutase, extracellular (EC 1.15.1.1), encoded by Sod3.
- 2 Hydrogen Peroxide -> 2 H2O + Oxygen in the endoplasmic Reticulum. Catalase, no gene assigned.
- 2 H+ + 2 Superoxide -> Oxygen + Hydrogen Peroxide in the nucleus. Superoxide dismutase, nuclear (EC 1.15.1.1), encoded by Sod1.

Genes: Sod1, Sod2, Cat, Sod3